Zeatin biosynthesis in Candidatus Liberibacter asiaticus str. gxpsy
Subsystem of Path2Models BMID000000142567, a genome-scale metabolic model of Candidatus Liberibacter asiaticus str. gxpsy. It holds 1 reaction and 1 gene.
The model assigns no subsystems; reactions are grouped by the KEGG pathway of their KEGG reaction, so a group may be only a fragment of its pathway. Arrows are two-way because the pipeline did not curate directions.

1. delta2-isopentenyl-diphosphate:tRNA isopentenyltransferase, EC 2.5.1.75, 2.5.1.8
   Dimethylallyl diphosphate + polynucleotide <-> diphosphate(3-) + tRNA containing 6-isopentenyladenosine  (intracellular)
   Genes: WSI_04135